L-Carnitine Degradation I (SMP0471916)

Organism: Acinetobacter junii SH205
Category: Metabolite Pathway / Metabolic
Propagated by homology from SMP0002051

Description:
L-Carnitine can stimulate anaerobic growth of E.coli when exogenous electron acceptors (i.e. nitrate, etc.) are absent. During anaerobic growth, E.coli can reduce L-carnitine to γ-butyrobetaine by CoA-linked intermediates when carbon and nitrogen are present in the system. Therefore, L-carnitine may act as external electron acceptor for anaerobic growth as well as generation of an osmoprotectant for cell.